Lactobacillus casei strain HZ-1 (Tjmoutinho/Lactobacillus): Atrazine degradation
Organism: Lacticaseibacillus casei
4 reactions and 2 genes.
The model file names no subsystems; reactions are grouped by the subsystem or pathway that their identifiers have in BiGG, VMH, KEGG or MetaCyc, so a group may be only a fragment of its pathway.

reaction | equation | compartment | EC | gene rule | PMID
rxn04779_c: rxn04779 | H2O + H+ + Cyromazine ⇌ NH3 + N-Cyclopropylammeline | cytosol | 3.5.4.- | 1582__SBML_DOTYSBML_DOT__peg_._2237 | -
rxn04780_c: rxn04780 | H2O + H+ + N-Cyclopropylammeline ⇌ NH3 + N-Cyclopropylammelide | cytosol | 3.5.4.- | 1582__SBML_DOTYSBML_DOT__peg_._2237 | -
rxn04781_c: rxn04781 | H2O + H+ + N-Cyclopropylammelide ⇌ Cyanuric acid + Cyclopropylamine | cytosol | 3.5.4.- | 1582__SBML_DOTYSBML_DOT__peg_._2237 | -
rxn03849_c: biuret amidohydrolase | H2O + Biuret ⇌ NH3 + Allophanate | cytosol | 3.5.1.84 | 1582__SBML_DOTYSBML_DOT__peg_._1107 | -

Genes: 1582__SBML_DOTYSBML_DOT__peg_._2237, 1582__SBML_DOTYSBML_DOT__peg_._1107